output_pathwaytools_HS (PaulineGHG/aucomana): gluconeogenesis I
Organism: an organism or community that the file does not name
13 reactions and 21 genes.

1. malate dehydrogenase (oxaloacetate-decarboxylating)
   (S)-malate + NAD+ => pyruvate + CO2 + NADH  (cytosol)
   Genes: CP000802_1_1557

2. phosphoenolpyruvate synthase
   H2O + ATP + pyruvate <=> 2 H+ + phosphate + phosphoenolpyruvate + AMP  (cytosol)
   Genes: CP000802_1_1774

3. phosphopyruvate hydratase
   2-phospho-D-glycerate <=> H2O + phosphoenolpyruvate  (cytosol)
   Genes: CP000802_1_2914

4. 2,3-bisphosphoglycerate-independent phosphoglycerate mutase
   2-phospho-D-glycerate <=> 3-phospho-D-glycerate  (cytosol)
   Genes: (CP000802_1_3826) or (CP000802_1_0806)

5. phosphoglycerate kinase
   3-phospho-D-glycerate + ATP <=> 3-phospho-D-glyceroyl phosphate + ADP  (cytosol)
   Genes: CP000802_1_3081

6. glyceraldehyde-3-phosphate dehydrogenase (phosphorylating)
   D-glyceraldehyde 3-phosphate + phosphate + NAD+ <=> H+ + 3-phospho-D-glyceroyl phosphate + NADH  (cytosol)
   Genes: (CP000802_1_1855) or (CP000802_1_1494)

7. fructose-bisphosphate aldolase
   β-D-fructose 1,6-bisphosphate <=> glycerone phosphate + D-glyceraldehyde 3-phosphate  (cytosol)
   Genes: (CP000802_1_3080) or (CP000802_1_1849) or (CP000802_1_2223)

8. triosephosphate isomerase
   D-glyceraldehyde 3-phosphate <=> glycerone phosphate  (cytosol)
   Genes: CP000802_1_4149

9. phosphatase YbhA
   β-D-fructose 1,6-bisphosphate + H2O => phosphate + β-D-fructofuranose 6-phosphate  (cytosol)
   Genes: (CP000802_1_3085) or (CP000802_1_0817) or (CP000802_1_4484) or (CP000802_1_4155)

10. glucose-6-phosphate isomerase
   D-glucopyranose 6-phosphate <=> β-D-fructofuranose 6-phosphate  (cytosol)
   Genes: CP000802_1_4264

11. malate/L-lactate dehydrogenase
   (S)-malate + NAD+ <=> oxaloacetate + NADH + H+  (cytosol)
   Genes: (CP000802_1_1557) or (CP000802_1_3427) or (CP000802_1_0853)

12. phosphoenolpyruvate carboxykinase (ATP)
   oxaloacetate + ATP => phosphoenolpyruvate + ADP + CO2  (cytosol)
   Genes: CP000802_1_3602

13. malate dehydrogenase (oxaloacetate-decarboxylating) (NADP(+))
   (S)-malate + NADP+ => pyruvate + CO2 + NADPH  (cytosol)
   Genes: CP000802_1_2581